3-hydroxypropanoate cycle in an organism or community that the file does not name
Subsystem of MAGs_co_5657 (ParkinsonLab/ChickenGIT_modeling), a genome-scale metabolic model of an organism or community that the file does not name. It holds 3 reactions and 2 genes.

- Acetyl-CoA + carboxybiotin → Malonyl-CoA + BIOT in the cytosol. Acetyl-CoA carbon-dioxide ligase (EC 2.1.3.15), encoded by MAGs_co_5657_fna1_184714_185652.
- ATP + H2CO3 + Holo-[carboxylase] → ADP + Phosphate + H+ + Carboxybiotin-carboxyl-carrier protein in the cytosol. biotin-carboxyl-carrier-protein:carbon-dioxide ligase (ADP-forming) (EC 6.3.4.14), encoded by MAGs_co_5657_fna11_16544_15213.
- Acetyl-CoA + Carboxybiotin-carboxyl-carrier protein → Malonyl-CoA + Holo-[carboxylase] in the cytosol. Acetyl-CoA:carbon-dioxide ligase (ADP-forming) (EC 2.1.3.15), encoded by MAGs_co_5657_fna1_184714_185652.

Genes: MAGs_co_5657_fna1_184714_185652, MAGs_co_5657_fna11_16544_15213